Arginine and proline metabolism in Anaerotruncus colihominis DSM 17241
Subsystem of . (ModelSEED/MicrobiomeNotebooks), a genome-scale metabolic model of Anaerotruncus colihominis DSM 17241. It holds 17 reactions and 22 genes.
The model file names no subsystems; reactions are grouped by the subsystem or pathway that their identifiers have in BiGG, VMH, KEGG or MetaCyc, so a group may be only a fragment of its pathway.

reaction | equation | compartment | EC | gene rule | PMID
N2-Acetyl-L-ornithine:2-oxoglutarate aminotransferase | 2-Oxoglutarate + N-Acetylornithine <-> L-Glutamate + 2-Acetamido-5-oxopentanoate | cytosol | 2.6.1.11 | NOEGFN_17280 | -
ATP:L-glutamate 5-phosphotransferase | ATP + L-Glutamate -> ADP + L-Glutamyl 5-phosphate | cytosol | 2.7.2.11 | NOEGFN_01470 | -
L-glutamate-5-semialdehyde:NADP+ 5-oxidoreductase (phosphorylating) | NADPH + H+ + L-Glutamyl 5-phosphate -> NADP + Phosphate + L-Glutamate5-semialdehyde | cytosol | 1.2.1.41 | NOEGFN_01475 | -
L-glutamate 5-semialdehyde dehydratase (spontaneous) | L-Glutamate5-semialdehyde -> H2O + H+ + 1-Pyrroline-5-carboxylate | cytosol | - | - | -
L-Proline:NADP+ 5-oxidoreductase | NADP + L-Proline <-> NADPH + 2 H+ + 1-Pyrroline-5-carboxylate | cytosol | 1.5.1.2 | NOEGFN_00445 | -
L-Proline:NAD+ 5-oxidoreductase | NAD + L-Proline <-> NADH + 2 H+ + 1-Pyrroline-5-carboxylate | cytosol | 1.5.1.2 | NOEGFN_00445 | -
Acetyl-CoA:L-glutamate N-acetyltransferase | Acetyl-CoA + L-Glutamate -> CoA + H+ + N-Acetyl-L-glutamate | cytosol | 2.3.1.1 | NOEGFN_17290 or NOEGFN_01955 or NOEGFN_09720 or NOEGFN_11795 or NOEGFN_12535 or NOEGFN_12655 or NOEGFN_12825 or NOEGFN_13130 or NOEGFN_14300 or NOEGFN_16660 | -
N2-Acetyl-L-ornithine:L-glutamate N-acetyltransferase | L-Glutamate + N-Acetylornithine <-> Ornithine + N-Acetyl-L-glutamate | cytosol | 2.3.1.35 | NOEGFN_17290 | -
N2-Acetyl-L-ornithine amidohydrolase | H2O + N-Acetylornithine <-> Acetate + Ornithine | cytosol | 3.5.1.14, 3.5.1.16 | NOEGFN_16485 | -
N-acetyl-L-citrulline amidohydrolase | H2O + N-Acetyl-L-citrulline <-> Acetate + Citrulline | cytosol | 3.5.1.16 | NOEGFN_16485 | -
Carbamoyl-phosphate:L-ornithine carbamoyltransferase | Ornithine + Carbamoylphosphate -> Phosphate + H+ + Citrulline | cytosol | 2.1.3.3 | NOEGFN_17275 | -
ATP:N-acetyl-L-glutamate 5-phosphotransferase | ATP + N-Acetyl-L-glutamate <-> ADP + n-acetylglutamyl-phosphate | cytosol | 2.7.2.8 | NOEGFN_17285 or NOEGFN_17285 | -
N-acetyl-L-glutamate-5-semialdehyde:NADP+ 5-oxidoreductase (phosphrylating) | NADPH + H+ + n-acetylglutamyl-phosphate -> NADP + Phosphate + 2-Acetamido-5-oxopentanoate | cytosol | 1.2.1.38 | NOEGFN_17295 | -
putrescine:2-oxoglutarate aminotransferase | 2-Oxoglutarate + Putrescine <-> L-Glutamate + 4-Aminobutanal | cytosol | 2.6.1.29, 2.6.1.82 | NOEGFN_09530 | -
L-arginine carboxy-lyase (agmatine-forming) | L-Arginine + H+ -> CO2 + Agmatine | cytosol | 4.1.1.19 | NOEGFN_17710 | -
rxn05129 | Phosphocreatine -> Phosphate + Creatinine | cytosol | - | - | -
Creatinine iminohydrolase | H2O + H+ + Creatinine <-> NH3 + N-Methylhydantoin | cytosol | 3.5.4.1, 3.5.4.21 | NOEGFN_01580 or NOEGFN_17510 | -